Pathway: Glycerolipid metabolism - Bacillus sp. E25
KEGG pathway baez00561
Organism: Bacillus sp. E25 (Prokaryotes > Bacteria > Bacilli > Bacillus)
The steps and any description are KEGG's general ones. This genome's genes are matched to them by orthology.
Class: Metabolism > Lipid metabolism

Acylglycerol degradation (module M00098, partly present):
1. Triacylglycerol => 1,2-Diacyl-sn-glycerol. Triacylglycerol + H2O <=> 1,2-Diacyl-sn-glycerol + Fatty acid (R02250, EC 3.1.1.3). Catalysed by triacylglycerol lipase: DPQ26_14290, DPQ26_27295.
2. 1,2-Diacyl-sn-glycerol => 1-Acylglycerol. 1,2-Diacyl-sn-glycerol + H2O <=> 1-Acylglycerol + Fatty acid (R02687, EC 3.1.1.3). Catalysed by triacylglycerol lipase: DPQ26_14290, DPQ26_27295.
3. 1-Acylglycerol => Glycerol. Reaction R01351. No gene is listed for this step.

Further reactions:
1-Acyl-sn-glycerol 3-phosphate => Phosphatidate. Phosphatidate + CoA <=> 1-Acyl-sn-glycerol 3-phosphate + Acyl-CoA (R02241, EC 2.3.1.51). Catalysed by 1-acyl-sn-glycerol-3-phosphate acyltransferase: DPQ26_01505, DPQ26_11140.
Glycerol => sn-Glycerol 3-phosphate. ATP + Glycerol <=> ADP + sn-Glycerol 3-phosphate (R00847, EC 2.7.1.30). Catalysed by glycerol kinase: glpK (DPQ26_05575).
Acyl phosphate + sn-Glycerol 3-phosphate => 1-Acyl-sn-glycerol 3-phosphate. Acyl phosphate + sn-Glycerol 3-phosphate <=> 1-Acyl-sn-glycerol 3-phosphate + Orthophosphate (R12241, EC 2.3.1.275). Catalysed by acyl phosphate:glycerol-3-phosphate acyltransferase: DPQ26_20850.
1,2-Diacyl-sn-glycerol => Phosphatidate. ATP + 1,2-Diacyl-sn-glycerol <=> ADP + Phosphatidate (R02240, EC 2.7.1.107). Catalysed by diacylglycerol kinase (ATP): DPQ26_02100.
1,2-Diacyl-sn-glycerol => 3-D-Glucosyl-1,2-diacylglycerol. UDP-glucose + 1,2-Diacyl-sn-glycerol <=> UDP + 3-D-Glucosyl-1,2-diacylglycerol (R02689, EC 2.4.1.315). Catalysed by processive 1,2-diacylglycerol beta-glucosyltransferase: DPQ26_02810.
3-D-Glucosyl-1,2-diacylglycerol => Diglucosyldiacylglycerol. 3-D-Glucosyl-1,2-diacylglycerol + UDP-glucose <=> Diglucosyldiacylglycerol + UDP (R04377, EC 2.4.1.315). Catalysed by processive 1,2-diacylglycerol beta-glucosyltransferase: DPQ26_02810.
Diglucosyldiacylglycerol => Glycerophosphoglycoglycerolipid. Phosphatidylglycerol + Diglucosyldiacylglycerol <=> 1,2-Diacyl-sn-glycerol + Glycerophosphoglycoglycerolipid (R05081, EC 2.7.8.20). Catalysed by lipoteichoic acid synthase: DPQ26_07505, DPQ26_16085, DPQ26_21710, DPQ26_29100.
alpha-Kojibiosyldiacylglycerol => Glycerophosphoglycoglycerolipid. Phosphatidylglycerol + alpha-Kojibiosyldiacylglycerol <=> 1,2-Diacyl-sn-glycerol + Glycerophosphoglycoglycerolipid (R10849, EC 2.7.8.20). Catalysed by lipoteichoic acid synthase: DPQ26_07505, DPQ26_16085, DPQ26_21710, DPQ26_29100.
Glycerol <=> Glycerone. Glycerol + NAD+ <=> Glycerone + NADH + H+ (R01034, EC 1.1.1.6). Catalysed by glycerol dehydrogenase: DPQ26_14890.
Glycerone => Glycerone phosphate. Phosphoenolpyruvate + Glycerone <=> Pyruvate + Glycerone phosphate (R01012, EC 2.7.1.121). Catalysed by phosphoenolpyruvate---glycerone phosphotransferase subunit DhaK: dhaK (DPQ26_14880); phosphoenolpyruvate---glycerone phosphotransferase subunit DhaL: dhaL (DPQ26_14875).
D-Glyceraldehyde <=> D-Glycerate. D-Glyceraldehyde + NAD+ + H2O <=> D-Glycerate + NADH + H+ (R01752, EC 1.2.1.3). Catalysed by aldehyde dehydrogenase (NAD+): DPQ26_06880, DPQ26_15580, DPQ26_20595.
D-Glycerate => 2-Phospho-D-glycerate. D-Glycerate + ATP <=> 2-Phospho-D-glycerate + ADP (R08572, EC 2.7.1.165). Catalysed by glycerate 2-kinase: DPQ26_01290.
Acyl-[acyl-carrier protein] => Acyl phosphate. Acyl-[acyl-carrier protein] + Orthophosphate <=> Acyl phosphate + Acyl-carrier protein (R12240, EC 2.3.1.274). Catalysed by phosphate acyltransferase: plsX (DPQ26_22150).
